One subsystem of AGORA2 Enterococcus faecium 504, a genome-scale metabolic model of Enterococcus faecium 504, version 2.01: 31 reactions and 67 genes.

reaction | equation | compartment | EC | gene rule | PMID
6-phospho-beta-glucosidase | H2O + Salicin 6-phosphate → 2-(Hydroxymethyl)phenol + D-Glucose 6-phosphate | cytosol | 3.2.1.86 | WP_025478373.1 or WP_002376212.1 or WP_025478178.1 or HMPREF1347_RS13895 or HMPREF1347_RS12955 or WP_002330061.1 | -
alpha-D-Glucose 6-phosphate ketol-isomerase | D-Glucose 6-phosphate ⇌ beta-D-glucose 6-phosphate | cytosol | 5.3.1.9 | HMPREF1347_RS10925 or E6A31_RS08105 | -
beta-D-Glucose 6-phosphate ketol-isomerase | beta-D-glucose 6-phosphate ⇌ D-Fructose 6-phosphate | cytosol | 5.3.1.9 | E6A31_RS08105 or HMPREF1347_RS10925 | -
Phosphofructokinase | ATP + D-Fructose 6-phosphate → ADP + D-Fructose 1,6-bisphosphate + H+ | cytosol | 2.7.1.11 | 1134805.3.966_22.peg | -
Fructose-Bisphosphate Aldolase | D-Fructose 1,6-bisphosphate ⇌ Dihydroxyacetone phosphate + Glyceraldehyde 3-phosphate | cytosol | 4.1.2.13 | 1134805.3.194_5.peg or 1134805.3.744_5.peg | -
Triose-Phosphate Isomerase | Dihydroxyacetone phosphate ⇌ Glyceraldehyde 3-phosphate | cytosol | 5.3.1.1 | 1134805.3.2240_45.peg | -
Glyceraldehyde-3-Phosphate Dehydrogenase | Glyceraldehyde 3-phosphate + NAD+ + phosphate ⇌ 3-Phospho-D-glyceroyl phosphate + H+ + NADH | cytosol | 1.2.1.12, 1.2.1.59 | 1134805.3.1688_11.peg or 1134805.3.2242_11.peg | -
Diphosphoglyceromutase | 3-Phospho-D-glyceroyl phosphate ⇌ 2,3-bisphosphonato-D-glycerate(5-) + H+ | cytosol | 5.4.2.4 | HMPREF1347_RS15665 | -
Phosphoglycerate Kinase | 3-Phospho-D-glycerate + ATP ⇌ 3-Phospho-D-glyceroyl phosphate + ADP | cytosol | 2.7.2.3 | 1134805.3.2241_30.peg | -
Fructose-Bisphosphatase | D-Fructose 1,6-bisphosphate + H2O → D-Fructose 6-phosphate + phosphate | cytosol | 3.1.3.11 | 1134805.3.2270_9.peg | -
Glucose-6-Phosphate Isomerase | D-Glucose 6-phosphate ⇌ D-Fructose 6-phosphate | cytosol | 5.3.1.9 | 1134805.3.1542_27.peg | -
phosphoglucomutase | beta D-Glucose 1-phosphate ⇌ beta-D-glucose 6-phosphate | cytosol | 5.4.2.2 | (HMPREF1347_RS14925 or WP_002307916.1 or HMPREF1347_RS13005 or WP_002291307.1 or pgmB or HMPREF1347_RS07725 or HMPREF1347_RS09410 or HMPREF1347_RS08565) or (HMPREF1347_RS08565 or HMPREF1347_RS09410 or pgmB or HMPREF1347_RS07725 or WP_002291307.1 or HMPREF1347_RS13005 or WP_002307916.1 or HMPREF1347_RS14925) | -
Phosphoglucomutase | D-Glucose 1-phosphate ⇌ D-Glucose 6-phosphate | cytosol | 5.4.2.2, 5.4.2.5, 5.4.2.8 | (WP_002377714.1 or HMPREF1347_RS13885 or WP_025478330.1) or (HMPREF1347_RS07725 or pgmB or HMPREF1347_RS09410 or HMPREF1347_RS08565 or HMPREF1347_RS14925 or WP_002307916.1 or HMPREF1347_RS13005 or WP_002291307.1) | -
Salicin 6 phosphate glucohydrolase | H2O + Salicin 6-phosphate → 2-(Hydroxymethyl)phenol + beta-D-glucose 6-phosphate | cytosol | 3.2.1.86 | (HMPREF1347_RS12955 or WP_002330061.1 or HMPREF1347_RS13895 or WP_025478178.1 or WP_002376212.1 or WP_025478373.1) or (HMPREF1347_RS13895 or HMPREF1347_RS12955 or WP_002330061.1 or WP_002376212.1 or WP_025478373.1 or WP_025478178.1) | -
Arbutin 6-phosphate glucohydrolase | Arbutin 6-phosphate + H2O → D-Glucose 6-phosphate + Hydroquinone | cytosol | 3.2.1.86 | WP_025478178.1 or WP_025478373.1 or WP_002376212.1 or WP_002330061.1 or HMPREF1347_RS12955 or HMPREF1347_RS13895 | -
Arbutin 6-phosphate glucohydrolase | Arbutin 6-phosphate + H2O → beta-D-glucose 6-phosphate + Hydroquinone | cytosol | 3.2.1.86 | (WP_002376212.1 or WP_025478373.1 or WP_025478178.1 or HMPREF1347_RS13895 or WP_002330061.1 or HMPREF1347_RS12955) or (WP_025478178.1 or WP_025478373.1 or WP_002376212.1 or WP_002330061.1 or HMPREF1347_RS12955 or HMPREF1347_RS13895) | -
Acetyl Coenzyme A Synthetase | Acetate + ATP + CoA → Acetyl-CoA + AMP + Diphosphate | cytosol | 6.2.1.1 | - | -
pyruvate dehydrogenase (dihydrolipoamide) reversible | S-Acetyldihydrolipoamide + CoA ⇌ Acetyl-CoA + dihydrolipoamide | cytosol | 2.3.1.12 | HMPREF1347_RS03790 | -
pyruvate dehydrogenase (dihydrolipoamide dehydrogenase) | dihydrolipoamide + NAD+ → H+ + lipoamide + NADH | cytosol | 1.8.1.4 | E6A31_RS02345 or HMPREF1347_RS03785 or HMPREF1347_RS15650 | -
alpha-D-Hexose 1-phosphate 1,6-phosphomutase | alpha-D-Hexose 1-phosphate ⇌ alpha-D-Hexose 6-phosphate | cytosol | - | HMPREF1347_RS07725 or pgmB or HMPREF1347_RS09410 or HMPREF1347_RS08565 or HMPREF1347_RS14925 or WP_002307916.1 or WP_002291307.1 or HMPREF1347_RS13005 | -
alcohol dehydrogenase (ethanol) | Ethanol + NAD+ ⇌ Acetaldehyde + H+ + NADH | cytosol | 1.1.1.1, 1.1.1.71 | (WP_002317076.1 or HMPREF1347_RS12175 or WP_002299903.1 or E6A31_RS02965) or (WP_002317076.1 or WP_002299903.1 or E6A31_RS02965 or HMPREF1347_RS12175) | -
6-phospho-beta-glucosidase | 6-Phospho-beta-D-glucosyl-(1,4)-D-glucose + H2O → D-Glucose 6-phosphate + D-glucose | cytosol | 3.2.1.86 | (WP_002376212.1 or WP_025478373.1 or WP_025478178.1 or HMPREF1347_RS13895 or WP_002330061.1 or HMPREF1347_RS12955) or (HMPREF1347_RS12955 or WP_002330061.1 or HMPREF1347_RS13895 or WP_025478178.1 or WP_025478373.1 or WP_002376212.1) | -
aldose 1-epimerase (glucose), reversible | beta D-glucose ⇌ D-glucose | cytosol | 5.1.3.3 | HMPREF1347_RS13000 or HMPREF1347_RS07520 or HMPREF1347_RS15755 or HMPREF1347_RS09415 | -
Hexokinase (D-Glucose:ATP) | ATP + D-glucose → ADP + D-Glucose 6-phosphate + H+ | cytosol | 2.7.1.1, 2.7.1.2 | HMPREF1347_RS16120 or WP_002288462.1 | -
Enolase | D-Glycerate 2-phosphate ⇌ H2O + Phosphoenolpyruvate | cytosol | 4.2.1.11 | 1134805.3.2239_3.peg | -
Pyruvate Kinase | ADP + H+ + Phosphoenolpyruvate → ATP + Pyruvate | cytosol | 2.7.1.40 | 1134805.3.967_36.peg | -
L-Lactate Dehydrogenase | L-lactate + NAD+ ⇌ H+ + NADH + Pyruvate | cytosol | 1.1.1.27 | (E6A31_RS12500 or HMPREF1347_RS14500 or E6A31_RS06465 or HMPREF1347_RS11235) or (E6A31_RS12500 or HMPREF1347_RS14500 or HMPREF1347_RS11235 or E6A31_RS06465) | -
fructose-1-phosphate kinase | ATP + D-Fructose 1-phosphate → ADP + D-Fructose 1,6-bisphosphate + H+ | cytosol | 2.7.1.56 | ((HMPREF1347_RS13335 or WP_025478323.1 or HMPREF1347_RS13720 or WP_002297537.1 or HMPREF1347_RS15090) and (HMPREF1347_RS13720 or WP_025478371.1 or HMPREF1347_RS15090)) or (WP_002318351.1 or HMPREF1347_RS15760) | -
ATPD-glucose 6-phosphotransferase | ATP + beta D-glucose → ADP + beta-D-glucose 6-phosphate + H+ | cytosol | 2.7.1.1 | WP_002288462.1 or HMPREF1347_RS16120 | -
Phosphofructokinase | ATP + D-Tagatose 6-phosphate → ADP + H+ + D-Tagatose 1,6-biphosphate | cytosol | 2.7.1.11 | ((WP_025478371.1 or HMPREF1347_RS15090 or HMPREF1347_RS13720) and (WP_025478323.1 or HMPREF1347_RS13720 or HMPREF1347_RS13335 or WP_002297537.1 or HMPREF1347_RS15090)) or (HMPREF1347_RS08225 or pfkA) or (HMPREF1347_RS07445 or HMPREF1347_RS12205 or HMPREF1347_RS07775 or E6A31_RS02690) or WP_025478358.1 or (HMPREF1347_RS15760 or WP_002318351.1) | -
Phosphoglycerate Mutase | D-Glycerate 2-phosphate ⇌ 3-Phospho-D-glycerate | cytosol | 5.4.2.1, 5.4.2.11, 5.4.2.12 | 1134805.3.1160_33.peg or 1134805.3.1473_33.peg or 1134805.3.849_33.peg | -

Genes: WP_025478373.1, WP_002376212.1, WP_025478178.1, HMPREF1347_RS13895, HMPREF1347_RS12955, WP_002330061.1, HMPREF1347_RS07725, pgmB, HMPREF1347_RS09410, HMPREF1347_RS08565, HMPREF1347_RS14925, WP_002307916.1, WP_002291307.1, HMPREF1347_RS13005, WP_002317076.1, HMPREF1347_RS12175, WP_002299903.1, E6A31_RS02965, HMPREF1347_RS15665, 1134805.3.2239_3.peg, 1134805.3.194_5.peg, 1134805.3.744_5.peg, 1134805.3.2270_9.peg, HMPREF1347_RS13335, WP_025478323.1, HMPREF1347_RS13720, WP_002297537.1, HMPREF1347_RS15090, WP_025478371.1, WP_002318351.1, HMPREF1347_RS15760, HMPREF1347_RS10925, E6A31_RS08105, HMPREF1347_RS13000, HMPREF1347_RS07520, HMPREF1347_RS15755, HMPREF1347_RS09415, 1134805.3.1688_11.peg, 1134805.3.2242_11.peg, HMPREF1347_RS16120, WP_002288462.1, E6A31_RS12500, HMPREF1347_RS14500, E6A31_RS06465, HMPREF1347_RS11235, HMPREF1347_RS03790, E6A31_RS02345, HMPREF1347_RS03785, HMPREF1347_RS15650, 1134805.3.966_22.peg, HMPREF1347_RS08225, pfkA, HMPREF1347_RS07445, HMPREF1347_RS12205, HMPREF1347_RS07775, E6A31_RS02690, WP_025478358.1, 1134805.3.1542_27.peg, 1134805.3.2241_30.peg, 1134805.3.1160_33.peg, 1134805.3.1473_33.peg, 1134805.3.849_33.peg, WP_002377714.1, HMPREF1347_RS13885, WP_025478330.1, 1134805.3.967_36.peg, 1134805.3.2240_45.peg

Subsystem: Glycolysis/gluconeogenesis